EMBL GEMs Eubacterium rectale ATCC 33656: Glutamate metabolism
Organism: Eubacterium rectale ATCC 33656
3 reactions and 5 genes.
The model file names no subsystems; reactions are grouped by the subsystem or pathway that their identifiers have in BiGG, VMH, KEGG or MetaCyc, so a group may be only a fragment of its pathway.

- ATP + L-Glutamate + Ammonium → ADP + L-Glutamine + H+ + Phosphate in the cytosol. Glutamine synthetase (EC 6.3.1.2), encoded by MIO91_RS03190 [WP_012741604_1] or glnA [WP_012743363_1].
- 2-Oxoglutarate + L-Glutamine + H+ + NADPH → 2 L-Glutamate + NADP+ in the cytosol. Glutamate synthase (NADPH) (EC 1.4.1.13), encoded by MIO91_RS10495 [WP_012743107_1] and gltB [WP_012743108_1].
- L-Glutamate + H2O + NADP+ ⇌ 2-Oxoglutarate + H+ + NADPH + Ammonium in the cytosol. Glutamate dehydrogenase (NADP) (EC 1.4.1.4), encoded by gdhA [WP_012743892_1].

Genes: MIO91_RS03190, glnA, gdhA, MIO91_RS10495, gltB